SRR9222294.asm1 (Gibbons-Lab/2021_microbiome_course_data): Transport, Outer Membrane
Organism: an organism or community that the file does not name
33 reactions.
The model file names no subsystems; reactions are grouped by the subsystem or pathway that their identifiers have in BiGG, VMH, KEGG or MetaCyc, so a group may be only a fragment of its pathway.

1. 1,4-alpha-D-glucan transport via diffusion (extracellular to periplasm) irreversible (14GLUCANtexi), EC 2.4.1.161
   1,4-alpha-D-glucan [extracellular space] => 1,4-alpha-D-glucan [periplasm]

2. 2 5 diketo D gluconate transport via diffusion  extracellular to periplasm (25DKGLCNtex)
   2,5-diketo-D-gluconate [extracellular space] <=> 2,5-diketo-D-gluconate [periplasm]

3. P-aminobenzoyl glutamate transport via diffusion (extracellular to periplasm) (4ABZGLUtex)
   4-aminobenzoyl-glutamate [extracellular space] <=> 4-aminobenzoyl-glutamate [periplasm]

4. Ai2 transport, outer membrane (AI2tex)
   (2R,4S)-2-methyl-2,3,3,4-tetrahydroxytetrahydrofuran [extracellular space] <=> (2R,4S)-2-methyl-2,3,3,4-tetrahydroxytetrahydrofuran [periplasm]

5. L Alaninylhistidine transport via diffusion  extracellular to periplasm (ALAHIStex)
   L alaninylhistidine [extracellular space] <=> L alaninylhistidine [periplasm]

6. L Alaninylleucine transport via diffusion  extracellular to periplasm (ALALEUtex)
   L alaninylleucine [extracellular space] <=> L alaninylleucine [periplasm]

7. L Alaninylthreonine transport via diffusion  extracellular to periplasm (ALATHRtex)
   L alaninylthreonine [extracellular space] <=> L alaninylthreonine [periplasm]

8. L Alaninyltryptophan transport via diffusion  extracellular to periplasm (ALATRPtex)
   L alaninyltryptophan [extracellular space] <=> L alaninyltryptophan [periplasm]

9. Benzoate transport via diffusion (extracellular to periplasm) (BZtex)
   Benzoate [extracellular space] <=> Benzoate [periplasm]

10. L Carnosine transport via diffusion  extracellular to periplasm (CARNtex)
   L-Carnosine [extracellular space] <=> L-Carnosine [periplasm]

11. Co transport via diffusion (extracellular to periplasm) (COt_1)
   Carbon monoxide [extracellular space] <=> Carbon monoxide [periplasm]
   Genes: none (spontaneous)

12. Creatine transport via diffusion  extracellular to periplasm (CREATtex)
   Creatine cytosol [extracellular space] <=> Creatine cytosol [periplasm]

13. FAD transport, outer membrane (FADtex)
   FAD [periplasm] <=> FAD [extracellular space]

14. Ferric-dicitrate transport via ton system (extracellular) (FE3DCITtonex)
   Fe(III)dicitrate [extracellular space] + H+ [periplasm] => Fe(III)dicitrate [periplasm] + H+ [cytosol]

15. Fe-enterobactin transport via ton system (extracellular) (FEENTERtonex)
   Fe-enterobactin [extracellular space] + H+ [periplasm] => Fe-enterobactin [periplasm] + H+ [cytosol]

16. FMN transport, outer membrane (FMNtex)
   FMN C17H19N4O9P [periplasm] <=> FMN C17H19N4O9P [extracellular space]

17. L Glycinylglutamine transport via diffusion  extracellular to periplasm (GLYGLNtex)
   L glycinylglutamine [extracellular space] <=> L glycinylglutamine [periplasm]

18. L Histidinylglycine transport via diffusion  extracellular to periplasm (GLYGLUtex)
   L glycinylglutamate [extracellular space] <=> L glycinylglutamate [periplasm]

19. L Glycinylglycine transport via diffusion  extracellular to periplasm (GLYGLYtex)
   Glycylglycine [extracellular space] <=> Glycylglycine [periplasm]

20. L Glycinylmethionine transport via diffusion  extracellular to periplasm (GLYMETtex)
   L Glycinylmethionine [extracellular space] <=> L Glycinylmethionine [periplasm]

21. L GlyPhe transport via diffusion  extracellular to periplasm (GLYPHEtex)
   Glycylphenylalanine [extracellular space] <=> Glycylphenylalanine [periplasm]

22. L Glycinylserine transport via diffusion  extracellular to periplasm (GLYSERtex)
   L glycinylserine [extracellular space] <=> L glycinylserine [periplasm]

23. Bicarbonate transport via diffusion (extracellular to periplasm) (HCO3tex)
   Bicarbonate [extracellular space] <=> Bicarbonate [periplasm]

24. L Histidinylglycine transport via diffusion  extracellular to periplasm (HISGLYtex)
   L histidinylglycine [extracellular space] <=> L histidinylglycine [periplasm]

25. L Histidinylhistidine transport via diffusion  extracellular to periplasm (HISHIStex)
   L histidinylhistidine [extracellular space] <=> L histidinylhistidine [periplasm]

26. Indole 3 acetate transport  exterior (IND3ACtex)
   Indole 3 acetate [periplasm] <=> Indole 3 acetate [extracellular space]

27. Leucylleucine transport via diffusion  extracellular to periplasm (LEULEUtex)
   Leucylleucine [extracellular space] <=> Leucylleucine [periplasm]

28. MaltoseMaltotriose transport via diffusion (extracellular to periplasm) irreversible (MALTtexi)
   Maltose [extracellular space] => Maltose [periplasm]

29. Nitrogen exchange, diffusion (extra-organism to periplasm) (N2tex)
   Nitrogen [extracellular space] <=> Nitrogen [periplasm]

30. Phenylethanol transport difusion (PEALtex)
   Phenylethyl alcohol [extracellular space] <=> Phenylethyl alcohol [periplasm]

31. Salmochelin S4 Fe III transport via ton system extracellular (SALCHS4FEtonex)
   H+ [periplasm] + Salmochelin-S4-Fe-III [extracellular space] => H+ [cytosol] + Salmochelin-S4-Fe-III [periplasm]

32. Trinitrotoluene transport via diffusion  extracellular to periplasm  irreversible (TNTtex)
   2 4 6 Trinitrotoluene [extracellular space] => 2 4 6 Trinitrotoluene [periplasm]

33. Uridine transport via diffusion (extracellular to periplasm) (URItex)
   Uridine [extracellular space] <=> Uridine [periplasm]